One subsystem of AGORA2 Bacillus cereus W, a genome-scale metabolic model of Bacillus cereus W, version 2.01: 12 reactions and 7 genes.

1. Cobinamide adenyltransferase, EC 2.5.1.17
   ATP + Cobinamide + proton ⇌ Adenosyl cobinamide + triphosphate(5-)  (cytosol)

2. Adenosyl cobinamide kinase, EC 2.7.1.156
   Adenosyl cobinamide + ATP → Adenosyl cobinamide phosphate + ADP + proton  (cytosol)

3. Adenosyl cobinamide phosphate guanyltransferase, EC 2.7.1.156
   Adenosyl cobinamide phosphate + GTP + proton → Adenosine-GDP-cobinamide + Diphosphate  (cytosol)

4. Adenosylcobalamin 5-phosphate synthase, EC 3.1.3.73
   Adenosine-GDP-cobinamide + N1-(alpha-D-ribosyl)-5,6-dimethylbenzimidazole → Adenosylcobalamin + GMP + proton  (cytosol)

5. precorrin-5 C1-methyltransferase, EC 2.1.1.-
   S-Adenosyl-L-methionine + cobalt-precorrin 5 + Water → Acetaldehyde + S-Adenosyl-L-homocysteine + cobalt-precorrin 6 + proton  (cytosol)
   Genes: BCW_RS21980 or WP_001984955.1

6. S adenosyl L methionine precorrin 1 C methyltransferase
   S-Adenosyl-L-methionine + Precorrin 1 ⇌ S-Adenosyl-L-homocysteine + dihydrosirohydrochlorin  (cytosol)
   Genes: BCW_RS17180 or BCW_RS10605

7. S adenosyl L methionine uroporphyrinogen III C methyltransferase
   S-Adenosyl-L-methionine + Uroporphyrinogen III ⇌ S-Adenosyl-L-homocysteine + proton + Precorrin 1  (cytosol)
   Genes: BCW_RS10605 or BCW_RS17180

8. sirohydrochlorin dehydrogenase (NAD), EC 1.3.1.76, 2.1.1.107
   dihydrosirohydrochlorin + Nicotinamide adenine dinucleotide → proton + Nicotinamide adenine dinucleotide - reduced + sirohydrochlorin  (cytosol)

9. sirohydrochlorin ferrochelatase, EC 2.1.1.107, 1.3.1.76, 4.99.1.4
   Fe2+ + sirohydrochlorin → 3 proton + Siroheme  (cytosol)

10. Precorrin-5 C1-methyltransferase, step 1
   cobalt-precorrin 5 + Water → Acetaldehyde + Cobalt-precorrin-5b + proton  (cytosol)
   Genes: WP_001982252.1 or BCW_RS02925

11. Oxygen Independent coproporphyrinogen-III oxidase, EC 1.3.99.22
   2 S-Adenosyl-L-methionine + Coproporphyrinogen III → 2 Carbon dioxide + 2 5-Deoxyadenosine + 2 L-methionine + Protoporphyrinogen IX  (cytosol)
   Genes: BCW_RS16830

12. alpha-ribazole 5-phosphate phosphatase, EC 3.1.3.-
   N1-(5-Phospho-alpha-D-ribosyl)-5,6-dimethylbenzimidazole + Water → hydrogenphosphate + N1-(alpha-D-ribosyl)-5,6-dimethylbenzimidazole  (cytosol)

Genes: BCW_RS21980, WP_001984955.1, WP_001982252.1, BCW_RS02925, BCW_RS16830, BCW_RS17180, BCW_RS10605

Subsystem: Vitamin B12 metabolism